One subsystem of Oxford Tomato Core Model (ljs1002/Shameer-et-al-Predicting-metabolism-during-growth-by-osmotic-cell-expansion), a genome-scale metabolic model of an organism or community that the file does not name: 11 reactions.

reaction | equation | compartment | EC | gene rule | PMID
HOMOCYSMETB12-RXN:5-methyltetrahydrofolate--homocysteine S-methyltransferase | 5-METHYL-THF + HOMO-CYS → Tetrahydrofolate + L-Methionine | plastid | 2.1.1.13 | - | -
FORMATETHFLIG-RXN:Formate--tetrahydrofolate ligase | Formate [plastid] + 0.1 aATP [plastid] + Tetrahydrofolate [plastid] + 0.9 ATP [plastid] + 0.4 H+ [plastid] → 0.8 ADP [plastid] + 0.2 aADP [plastid] + 10-FORMYL-THF [plastid] + 0.3 aPi [cytoplasm] + 0.7 Pi [cytoplasm] | several | 6.3.4.3 | - | -
FORMYLTHFDEFORMYL-RXN:Formyltetrahydrofolate deformylase | 10-FORMYL-THF + H2O → Tetrahydrofolate + H+ + Formate | plastid | 3.5.1.10 | - | -
GLYOHMETRANS-RXN:NIL | L-Serine + Tetrahydrofolate ⇌ H2O + METHYLENE-THF + Glycine | plastid | 2.1.2.1 | - | -
GLYOHMETRANS-RXN:NIL | Tetrahydrofolate + L-Serine ⇌ Glycine + H2O + METHYLENE-THF | mitochondrion | 2.1.2.1 | - | -
GCVMULTI-RXN:NIL | NAD + Tetrahydrofolate + Glycine → CARBON-DIOXIDE + NH3 + NADH + METHYLENE-THF | mitochondrion | - | - | -
HOMOCYSMETB12-RXN:5-methyltetrahydrofolate--homocysteine S-methyltransferase | HOMO-CYS + 5-METHYL-THF → L-Methionine + Tetrahydrofolate | cytoplasm | 2.1.1.13 | - | -
GLYOHMETRANS-RXN:NIL | Tetrahydrofolate + L-Serine ⇌ H2O + METHYLENE-THF + Glycine | cytoplasm | 2.1.2.1 | - | -
1.5.1.20-RXN:Methylenetetrahydrofolate reductase (NADPH) | NADH + METHYLENE-THF + H+ → 5-METHYL-THF + NAD | cytoplasm | 1.5.1.20 | - | -
METHYLENETHFDEHYDROG-NADP-RXN:Methylenetetrahydrofolate dehydrogenase (NADP+) | NADP + METHYLENE-THF → NADPH + 5-10-METHENYL-THF | cytoplasm | 1.5.1.5 | - | -
METHENYLTHFCYCLOHYDRO-RXN:Methenyltetrahydrofolate cyclohydrolase | H2O + 5-10-METHENYL-THF → 10-FORMYL-THF + H+ | cytoplasm | 3.5.4.9 | - | -

Subsystem: folate transformations